One subsystem of KBase model GCF_000008025.1, a genome-scale metabolic model of Wolbachia endosymbiont of Drosophila melanogaster: 3 reactions and 2 genes.
The model file names no subsystems; reactions are grouped by the subsystem or pathway that their identifiers have in BiGG, VMH, KEGG or MetaCyc, so a group may be only a fragment of its pathway.

1. 2C-methyl-D-erythritol 2,4 cyclodiphosphate dehydratase
   NADH + H+ + 2-C-methyl-D-erythritol2-4-cyclodiphosphate => H2O + NAD + 1-Hydroxy-2-methyl-2-butenyl 4-diphosphate  (cytosol)
   Genes: WD_RS00525

2. thiazole phosphate synthesis
   ATP + L-Tyrosine + L-Cysteine + 1-deoxy-D-xylulose5-phosphate => H2O + CO2 + PPi + AMP + L-Alanine + 2 H+ + 4-Methyl-5--2-phosphoethyl-thiazole + 4-Hydroxy-benzylalcohol  (cytosol)
   Genes: WD_RS03190

3. S-adenosylmethione:2-demethylmenaquinone methyltransferase
   S-Adenosyl-L-methionine + 2-Demethylmenaquinone 8 => S-Adenosyl-homocysteine + H+ + Menaquinone 8  (cytosol)

Subsystem: Cofactor and Prosthetic Group Biosynthesis